One subsystem of EMBL GEMs Streptococcus gordonii str Challis substr CH1, a genome-scale metabolic model of Streptococcus gordonii str Challis substr CH1: 4 reactions and 1 gene.
The model file names no subsystems; reactions are grouped by the subsystem or pathway that their identifiers have in BiGG, VMH, KEGG or MetaCyc, so a group may be only a fragment of its pathway.

- 4-Amino-5-hydroxymethyl-2-methylpyrimidine + CTP → 4-Amino-2-methyl-5-phosphomethylpyrimidine + CDP + H+ in the cytosol. Hydroxymethylpyrimidine kinase (CTP), encoded by WP_012000385.1.
- 4-Amino-5-hydroxymethyl-2-methylpyrimidine + UTP → 4-Amino-2-methyl-5-phosphomethylpyrimidine + H+ + UDP in the cytosol. Hydroxymethylpyrimidine kinase (UTP), encoded by WP_012000385.1.
- 4-Amino-5-hydroxymethyl-2-methylpyrimidine + GTP → 4-Amino-2-methyl-5-phosphomethylpyrimidine + GDP + H+ in the cytosol. Hydroxymethylpyrimidine kinase (GTP), encoded by WP_012000385.1.
- FADH2 + H+ + 5,10-Methylenetetrahydrofolate → 5-Methyltetrahydrofolate + FAD in the cytosol. 5,10-methylenetetrahydrofolate reductase (FADH2) (EC 1.7.99.5), no gene assigned.

Subsystem: Vitamins and Cofactor Biosynthesis